Inorganic Ion Transport and Metabolism in Achromobacter xylosoxidans
Subsystem of Achromobacter xylosoxidans GCA_001276005.1 (cristalzucsd/Achromobacter_xylosoxidans), a genome-scale metabolic model of Achromobacter xylosoxidans. It holds 75 reactions and 50 genes.
The model file names no subsystems; reactions are grouped by the subsystem or pathway that their identifiers have in BiGG, VMH, KEGG or MetaCyc, so a group may be only a fragment of its pathway.

1. Hydrogen sulfide oxidation
   2 O2 + Hydrogen sulfide → 2 H+ + Sulfate  (cytoplasm)
   MetaNetX MNXR100493

2. O2 transport via diffusion (periplasm)
   O2 [periplasm] ⇌ O2 [cytoplasm]
   Genes: none (spontaneous)
   MetaNetX MNXR102090

3. Enterochelin transport (secretion periplasm)
   H+ [periplasm] + Enterochelin [periplasm] → H+ [cytoplasm] + Enterochelin [extracellular]
   Genes: G_KOQ27879__46__1 [KOQ27879.1]
   MetaNetX MNXR99548

4. Enterobactin Fe(III) binding (spontaneous)
   Iron (Fe3+) + Enterochelin → Fe-enterobactin  (extracellular)
   Genes: none (spontaneous)
   MetaNetX MNXR99547

5. Cyanide sulfurtransferase (periplasmic), EC 2.8.1.1
   Hydrogen cyanide + Thiosulfate → Thiocyanate + H+ + Sulfite  (periplasm)
   Genes: G_KOQ21401__46__1 [KOQ21401.1] or G_KOQ28101__46__1 [KOQ28101.1]
   Rhea 16883, 16884; KEGG R01931; MetaNetX MNXR138187

6. NO transport (diffusion)
   Nitric oxide [periplasm] ⇌ Nitric oxide [cytoplasm]
   Genes: none (spontaneous)
   MetaNetX MNXR101998

7. Nitrious oxide transport (diffusion)
   Nitrous oxide [periplasm] ⇌ Nitrous oxide [cytoplasm]
   Genes: none (spontaneous)
   MetaNetX MNXR101797

8. Ferrichrome Fe(III)-loading reaction (spontaneous)
   Ferrichrome minus Fe(III) + Iron (Fe3+) → Ferrichrome  (extracellular)
   Genes: none (spontaneous)
   MetaNetX MNXR99536

9. Aerobactin Fe-loading reaction (spontaneous)
   Aerobactin minus Fe3 + Iron (Fe3+) → Aerobactin  (extracellular)
   Genes: none (spontaneous)
   MetaNetX MNXR95928

10. Ferroxamine Fe3-loading reaction (spontaneous)
   Iron (Fe3+) + Ferroxamine minus Fe(3) → Generic ferrioxamine-Fe-III  (extracellular)
   Genes: none (spontaneous)
   MetaNetX MNXR143101

11. Fe(III) hydroxamate Fe-loading reaction (spontaneaous)
   Iron (Fe3+) + Fe(III)hydoxamate, unloaded → Fe(III)hydroxamate  (extracellular)
   Genes: none (spontaneous)
   MetaNetX MNXR99520

12. Coprogen Fe-loading reaction (spontaneaous)
   Coprogen unloaded (no Fe(III)) + Iron (Fe3+) → Coprogen  (extracellular)
   Genes: none (spontaneous)
   MetaNetX MNXR96874

13. Sodium proton antiporter (H:NA is 2) (periplasm)
   2 H+ [periplasm] + Sodium [cytoplasm] → 2 H+ [cytoplasm] + Sodium [periplasm]
   Genes: G_KOQ28589__46__1 [KOQ28589.1]
   Rhea 29252, 29251; MetaNetX MNXR101915

14. Ammonia reversible transport (periplasm)
   Ammonium [periplasm] ⇌ Ammonium [cytoplasm]
   Genes: G_KOQ22771__46__1 [KOQ22771.1]
   Rhea 28749, 28748; MetaNetX MNXR101950

15. Nitrate transport in via nitrite antiport (periplasm)
   Nitrate [periplasm] + Nitrite [cytoplasm] → Nitrite [periplasm] + Nitrate [cytoplasm]
   Genes: G_KOQ29947__46__1 [KOQ29947.1] or G_KOQ29948__46__1 [KOQ29948.1]
   Rhea 28746, 28743; MetaNetX MNXR101995

16. Phosphate transport via ABC system (uptake, periplasm), EC 3.6.3.27
   ATP [cytoplasm] + H2O [cytoplasm] + Phosphate [periplasm] → H+ [cytoplasm] + ADP [cytoplasm] + 2 Phosphate [cytoplasm]
   Genes: G_KOQ18234__46__1 [KOQ18234.1] and G_KOQ18236__46__1 [KOQ18236.1] and G_KOQ18235__46__1 [KOQ18235.1] and G_KOQ18233__46__1 [KOQ18233.1]
   Rhea 24441, 24442; MetaNetX MNXR102870

17. Tungstate transport via ABC system (periplasm), EC 3.6.3.55
   ATP [cytoplasm] + Tungstate [periplasm] + H2O [cytoplasm] → H+ [cytoplasm] + ADP [cytoplasm] + Phosphate [cytoplasm] + Tungstate [cytoplasm]
   Genes: G_KOQ24716__46__1 [KOQ24716.1] and G_KOQ24717__46__1 [KOQ24717.1] and G_KOQ24718__46__1 [KOQ24718.1]
   Rhea 35030, 35028; MetaNetX MNXR104978

18. Molybdate transport via ABC system (periplasm), EC 3.6.3.29
   ATP [cytoplasm] + Molybdate [periplasm] + H2O [cytoplasm] → H+ [cytoplasm] + ADP [cytoplasm] + Phosphate [cytoplasm] + Molybdate [cytoplasm]
   Genes: G_KOQ24716__46__1 [KOQ24716.1] and G_KOQ24717__46__1 [KOQ24717.1] and G_KOQ24718__46__1 [KOQ24718.1]
   Rhea 22020, 22023; MetaNetX MNXR101689

19. Magnesium (Mg+2) ABC transporter (ubtake, periplasm), EC 3.6.3.2
   ATP [cytoplasm] + Magnesium [periplasm] + H2O [cytoplasm] → H+ [cytoplasm] + Magnesium [cytoplasm] + ADP [cytoplasm] + Phosphate [cytoplasm]
   Genes: G_KOQ28333__46__1 [KOQ28333.1]
   Rhea 10261, 10262; MetaNetX MNXR101505

20. Magnesium (Mg+2) transport in/out via proton antiport (periplasm)
   2 H+ [cytoplasm] + Magnesium [periplasm] ⇌ 2 H+ [periplasm] + Magnesium [cytoplasm]
   MetaNetX MNXR101508

21. SO2 transport via diffusion (periplasm)
   Sulfur dioxide [periplasm] ⇌ Sulfur dioxide [cytoplasm]
   Genes: none (spontaneous)
   MetaNetX MNXR104456

22. Sulfate transport in via proton symport (periplasm to cytoplasm)
   H+ [periplasm] + Sulfate [periplasm] → H+ [cytoplasm] + Sulfate [cytoplasm]
   Rhea 28575, 28574; MetaNetX MNXR104466

23. Calcium / sodium antiporter (1:1)
   Sodium [periplasm] + Calcium [cytoplasm] ⇌ Calcium [periplasm] + Sodium [cytoplasm]
   Rhea 29258, 29256; MetaNetX MNXR96460

24. Magnesium (+2) transport in via diffusion
   Magnesium [periplasm] → Magnesium [cytoplasm]
   Genes: G_KOQ27705__46__1 [KOQ27705.1]
   Rhea 29827, 29828; MetaNetX MNXR101507

25. Chloride transport out via proton antiport (2:1) (periplasm)
   H+ [cytoplasm] + 2 Chloride [periplasm] → H+ [periplasm] + 2 Chloride [cytoplasm]
   Genes: G_KOQ28820__46__1 [KOQ28820.1]
   Rhea 29569, 29567; MetaNetX MNXR96796

26. Dicitrate Fe(III) binding (spontaneous)
   2 Citrate + Iron (Fe3+) → Fe(III)dicitrate  (extracellular)
   Genes: none (spontaneous)

27. Selenatenate transport via ABC system (periplasm)
   ATP [cytoplasm] + Selenate [periplasm] + H2O [cytoplasm] → H+ [cytoplasm] + ADP [cytoplasm] + Phosphate [cytoplasm] + Selenate [cytoplasm]
   Genes: G_KOQ21698__46__1 [KOQ21698.1] or G_KOQ21690__46__1 [KOQ21690.1]

28. Phosphate reversible transport via symport (periplasm)
   H+ [periplasm] + Phosphate [periplasm] → H+ [cytoplasm] + Phosphate [cytoplasm]
   Genes: G_KOQ26598__46__1 [KOQ26598.1]
   Rhea 29939, 29941; MetaNetX MNXR102872

29. Chloride ion transport in via diffusion (periplasm)
   Chloride [periplasm] → Chloride [cytoplasm]
   Genes: G_KOQ28820__46__1 [KOQ28820.1]

30. Phosphate export via facillated diffusion (periplasm)
   Phosphate [cytoplasm] → Phosphate [periplasm]
   Genes: G_KOQ21397__46__1 [KOQ21397.1]

31. Thiosulfate transport via ABC system (periplasm), EC 3.6.3.25
   ATP [cytoplasm] + H2O [cytoplasm] + Thiosulfate [periplasm] → H+ [cytoplasm] + ADP [cytoplasm] + Phosphate [cytoplasm] + Thiosulfate [cytoplasm]
   Genes: G_KOQ28910__46__1 [KOQ28910.1]
   Rhea 29872, 29873; MetaNetX MNXR104964

32. Sulfate transport via ABC system (periplasm), EC 3.6.3.25
   ATP [cytoplasm] + H2O [cytoplasm] + Sulfate [periplasm] → H+ [cytoplasm] + ADP [cytoplasm] + Phosphate [cytoplasm] + Sulfate [cytoplasm]
   Genes: G_KOQ28910__46__1 [KOQ28910.1]
   Rhea 10192, 10193; MetaNetX MNXR104655

33. Aminoalkylphosphonate N-acetyltransferase
   Acetyl-CoA + Aminomethylphosphonate → 2-N-acetamidomethylphosphonate + CoA  (cytoplasm)
   Genes: G_KOQ25761__46__1 [KOQ25761.1]

34. Ferric-dicitrate transport via ABC system (periplasm)
   ATP [cytoplasm] + H2O [cytoplasm] + Fe(III)hydroxamate [periplasm] → H+ [cytoplasm] + ADP [cytoplasm] + Phosphate [cytoplasm] + Fe(III)hydroxamate [cytoplasm]
   Genes: G_KOQ28257__46__1 [KOQ28257.1] and G_KOQ25840__46__1 [KOQ25840.1]
   MetaNetX MNXR99519

35. Iron transport from ferric-dicitrate via ABC system (periplasm)
   ATP [cytoplasm] + H2O [cytoplasm] + Fe(III)dicitrate [periplasm] → H+ [cytoplasm] + ADP [cytoplasm] + Phosphate [cytoplasm] + Iron (Fe3+) [cytoplasm] + 2 Citrate [cytoplasm]
   Genes: G_KOQ25840__46__1 [KOQ25840.1] and G_KOQ28257__46__1 [KOQ28257.1]
   MetaNetX MNXR99508

36. Copper (Cu +1) ABC transporter (periplasm), EC 3.6.3.54
   ATP [cytoplasm] + H2O [cytoplasm] + Cu+ [cytoplasm] → H+ [cytoplasm] + ADP [cytoplasm] + Phosphate [cytoplasm] + Cu+ [periplasm]
   Genes: G_KOQ23370__46__1 [KOQ23370.1]
   Rhea 25795, 25794; MetaNetX MNXR96949

37. Mercury (Hg+2) ABC transporter (periplasm)
   Mercury charged 2 [cytoplasm] + ATP [cytoplasm] + H2O [cytoplasm] → H+ [cytoplasm] + ADP [cytoplasm] + Phosphate [cytoplasm] + Mercury charged 2 [periplasm]
   Genes: G_KOQ23370__46__1 [KOQ23370.1]
   MetaNetX MNXR100623

38. Calcium (Ca+2) transport out via proton antiport (periplasm)
   H+ [periplasm] + Calcium [cytoplasm] → Calcium [periplasm] + H+ [cytoplasm]
   Genes: G_KOQ25886__46__1 [KOQ25886.1]
   MetaNetX MNXR96437

39. Sodium transport out via proton antiport (cytoplasm to periplasm)
   H+ [periplasm] + Sodium [cytoplasm] → H+ [cytoplasm] + Sodium [periplasm]
   Genes: G_KOQ25886__46__1 [KOQ25886.1]
   Rhea 29422, 29420; MetaNetX MNXR101803

40. Silver transport out via proton antiport
   H+ [extracellular] + Silver [cytoplasm] → Silver [extracellular] + H+ [cytoplasm]
   Genes: G_KOQ31112__46__1 [KOQ31112.1] and G_KOQ17697__46__1 [KOQ17697.1] and G_KOQ25384__46__1 [KOQ25384.1]
   MetaNetX MNXR95620

41. 23dhbsz3 Fe III transport via ABC system periplasm
   ATP [cytoplasm] + H2O [cytoplasm] + 2-3-dihydroxybenzoylserine trimer-Fe-III [periplasm] → H+ [cytoplasm] + ADP [cytoplasm] + Phosphate [cytoplasm] + 2-3-dihydroxybenzoylserine trimer-Fe-III [cytoplasm]
   Genes: G_KOQ28257__46__1 [KOQ28257.1] and G_KOQ25840__46__1 [KOQ25840.1] and G_KOQ25841__46__1 [KOQ25841.1] and G_KOQ25825__46__1 [KOQ25825.1]
   MetaNetX MNXR97371

42. Ferrichrome transport via ABC system (periplasm), EC 3.6.3.34
   ATP [cytoplasm] + Ferrichrome [periplasm] + H2O [cytoplasm] → H+ [cytoplasm] + ADP [cytoplasm] + Phosphate [cytoplasm] + Ferrichrome [cytoplasm]
   Genes: G_KOQ28257__46__1 [KOQ28257.1] and G_KOQ25840__46__1 [KOQ25840.1] and G_KOQ25841__46__1 [KOQ25841.1]
   MetaNetX MNXR99535

43. Fe-enterobactin transport via ABC system (periplasm), EC 3.6.3.34
   ATP [cytoplasm] + H2O [cytoplasm] + Fe-enterobactin [periplasm] → H+ [cytoplasm] + ADP [cytoplasm] + Phosphate [cytoplasm] + Fe-enterobactin [cytoplasm]
   Genes: (G_KOQ28257__46__1 [KOQ28257.1] and G_KOQ25840__46__1 [KOQ25840.1] and G_KOQ25841__46__1 [KOQ25841.1]) or G_KOQ25825__46__1 [KOQ25825.1]
   MetaNetX MNXR99546

44. Mercury (Hg+2) transport out via proton antiport (periplasm)
   H+ [periplasm] + Mercury charged 2 [cytoplasm] → H+ [cytoplasm] + Mercury charged 2 [periplasm]
   Genes: G_KOQ20557__46__1 [KOQ20557.1]
   MetaNetX MNXR100624

45. FMNH2-dependent monooxygenase, EC 1.14.14.5
   O2 + Isethionic acid + Reduced FMN → H+ + Sulfite + H2O + FMN + Glycolaldehyde  (cytoplasm)
   Genes: G_KOQ22259__46__1 [KOQ22259.1]
   Rhea 29718, 29715; MetaNetX MNXR99485

46. FMNH2-dependent monooxygenase (ethanesulfonate)
   O2 + Reduced FMN + Ethanesulfonate → H+ + Sulfite + H2O + FMN + Acetaldehyde  (cytoplasm)
   Genes: G_KOQ22259__46__1 [KOQ22259.1]
   Rhea 29730, 29727; MetaNetX MNXR99489

47. FMNH2-dependent monooxygenase (butanesulfonate), EC 1.14.14.5
   O2 + Butanesulfonate + Reduced FMN → Butanal + H+ + Sulfite + H2O + FMN  (cytoplasm)
   Genes: G_KOQ22259__46__1 [KOQ22259.1]
   MetaNetX MNXR99491

48. FMNH2-dependent monooxygenase (sulfoacetate)
   O2 + Sulfoacetate + Reduced FMN → H+ + Sulfite + Glyoxylate + H2O + FMN  (cytoplasm)
   Genes: G_KOQ22259__46__1 [KOQ22259.1]
   Rhea 29312, 29311; MetaNetX MNXR99495

49. FMNH2-dependent monooxygenase (methanesulfonate), EC 1.14.14.34, 1.14.14.5
   O2 + Reduced FMN + Methanesulfonate → H+ + Formaldehyde + Sulfite + H2O + FMN  (cytoplasm)
   Genes: G_KOQ22259__46__1 [KOQ22259.1]
   Rhea 29307, 29309; KEGG R10206; MetaNetX MNXR99487

50. Potassium transport in via proton symport (periplasm)
   H+ [periplasm] + Potassium [periplasm] → H+ [cytoplasm] + Potassium [cytoplasm]
   Genes: G_KOQ30833__46__1 [KOQ30833.1] or G_KOQ30832__46__1 [KOQ30832.1]
   Rhea 28490, 28493; MetaNetX MNXR100951

51. Potassium transport out via proton antiport (periplasm)
   H+ [periplasm] + Potassium [cytoplasm] → H+ [cytoplasm] + Potassium [periplasm]
   Genes: G_KOQ25886__46__1 [KOQ25886.1]
   Rhea 29470, 29467; MetaNetX MNXR100939

52. Potassium ABC transporter (periplasm), EC 3.6.3.10, 3.6.3.12
   ATP [cytoplasm] + H2O [cytoplasm] + Potassium [periplasm] → H+ [cytoplasm] + ADP [cytoplasm] + Phosphate [cytoplasm] + Potassium [cytoplasm]
   Genes: G_KOQ26088__46__1 [KOQ26088.1] and G_KOQ26089__46__1 [KOQ26089.1] and (G_KOQ26090__46__1 [KOQ26090.1] or G_KOQ26090__46__1 [KOQ26090.1])
   Rhea 16777, 16778; MetaNetX MNXR100657

53. Ferroxidase, EC 1.16.3.1
   4 Fe2+ + 4 H+ + O2 → 2 H2O + 4 Iron (Fe3+)  (periplasm)
   Genes: G_KOQ28427__46__1 [KOQ28427.1]
   Rhea 11437, 11149; KEGG R00078; MetaNetX MNXR99561

54. Iron (III) transport via ABC system (periplasm to cytoplasm), EC 3.6.3.30
   ATP [cytoplasm] + H2O [cytoplasm] + Iron (Fe3+) [periplasm] → H+ [cytoplasm] + ADP [cytoplasm] + Phosphate [cytoplasm] + Iron (Fe3+) [cytoplasm]
   Rhea 12335, 12332; MetaNetX MNXR99525

55. Iron (II) transport in via proton symport (periplasm)
   Fe2+ [periplasm] + H+ [periplasm] → H+ [cytoplasm] + Fe2+ [cytoplasm]
   Genes: G_KOQ17574__46__1 [KOQ17574.1]
   Rhea 29579, 29582; MetaNetX MNXR99501

56. Iron (Fe+2) transport out via proton antiport (periplasm)
   H+ [periplasm] + Fe2+ [cytoplasm] → Fe2+ [periplasm] + H+ [cytoplasm]
   Genes: G_KOQ20557__46__1 [KOQ20557.1]
   Rhea 29441, 29439; MetaNetX MNXR99506

57. Iron (+2) transport in via permease (no H+)
   Fe2+ [periplasm] → Fe2+ [cytoplasm]
   Genes: G_KOQ26886__46__1 [KOQ26886.1]
   Rhea 28488, 28487; MetaNetX MNXR99505

58. Nickel transport via ABC system (uptake, periplasm), EC 3.6.3.24
   ATP [cytoplasm] + Nickel [periplasm] + H2O [cytoplasm] → H+ [cytoplasm] + Nickel [cytoplasm] + ADP [cytoplasm] + Phosphate [cytoplasm]
   Genes: G_KOQ28333__46__1 [KOQ28333.1]
   Rhea 15557, 15558; MetaNetX MNXR101959

59. Nickle (Ni+2) transport out via proton antiport (periplasm)
   Nickel [cytoplasm] + H+ [periplasm] → H+ [cytoplasm] + Nickel [periplasm]
   Genes: G_KOQ20557__46__1 [KOQ20557.1] or G_KOQ23043__46__1 [KOQ23043.1]
   MetaNetX MNXR101956

60. Nickel (+2) transport in via permease (no H+)
   Nickel [periplasm] → Nickel [cytoplasm]
   Genes: G_KOQ26651__46__1 [KOQ26651.1]
   Rhea 29833, 29831; MetaNetX MNXR101958

61. Nickle (Ni+2) ABC transporter (periplasm), EC 3.6.3.24
   Nickel [cytoplasm] + ATP [cytoplasm] + H2O [cytoplasm] → H+ [cytoplasm] + ADP [cytoplasm] + Phosphate [cytoplasm] + Nickel [periplasm]
   Genes: G_KOQ23370__46__1 [KOQ23370.1]
   Rhea 15560, 15559; MetaNetX MNXR101955

62. Copper (Cu+2) ABC transporter (periplasm), EC 3.6.3.4
   ATP [cytoplasm] + Copper [cytoplasm] + H2O [cytoplasm] → Copper [periplasm] + H+ [cytoplasm] + ADP [cytoplasm] + Phosphate [cytoplasm]
   Genes: G_KOQ23370__46__1 [KOQ23370.1] or G_KOQ22301__46__1 [KOQ22301.1] or G_KOQ16879__46__1 [KOQ16879.1] or G_KOQ18031__46__1 [KOQ18031.1]
   Rhea 10376, 10377; MetaNetX MNXR96950

63. Copper transport in via permease (no H+)
   Copper [periplasm] → Copper [cytoplasm]
   Genes: G_KOQ26886__46__1 [KOQ26886.1]
   Rhea 28705, 28706; MetaNetX MNXR96951

64. Cadmium (Cd+2) ABC transporter (periplasm), EC 3.6.3.46, 3.6.3.3
   Cadmium [cytoplasm] + ATP [cytoplasm] + H2O [cytoplasm] → H+ [cytoplasm] + Cadmium [periplasm] + ADP [cytoplasm] + Phosphate [cytoplasm]
   Genes: G_KOQ22301__46__1 [KOQ22301.1] or G_KOQ23370__46__1 [KOQ23370.1]
   Rhea 12134, 12135; MetaNetX MNXR96495

65. Cadmium (+2) transport in via permease (no H+)
   Cadmium [periplasm] → Cadmium [cytoplasm]
   Genes: G_KOQ26886__46__1 [KOQ26886.1]
   Rhea 28709, 28708; MetaNetX MNXR96499

66. Cadmium (Cd+2) transport out via proton antiport (periplasm)
   Cadmium [cytoplasm] + H+ [periplasm] → H+ [cytoplasm] + Cadmium [periplasm]
   Genes: G_KOQ23043__46__1 [KOQ23043.1]
   Rhea 28740, 28741; MetaNetX MNXR96497

67. Zinc transport in via permease (no H+)
   Zinc [periplasm] → Zinc [cytoplasm]
   Genes: G_KOQ26886__46__1 [KOQ26886.1]
   Rhea 29353, 29351; MetaNetX MNXR105280

68. Zinc (Zn+2) transport out via proton antiport (periplasm)
   H+ [periplasm] + Zinc [cytoplasm] → H+ [cytoplasm] + Zinc [periplasm]
   Genes: G_KOQ23043__46__1 [KOQ23043.1]
   Rhea 28842, 28840; MetaNetX MNXR105278

69. Zinc (Zn+2) transport via ABC system (periplasm), EC 3.6.3.5
   Zinc [periplasm] + ATP [cytoplasm] + H2O [cytoplasm] → H+ [cytoplasm] + ADP [cytoplasm] + Phosphate [cytoplasm] + Zinc [cytoplasm]
   Genes: G_KOQ31105__46__1 [KOQ31105.1] and G_KOQ31146__46__1 [KOQ31146.1] and G_KOQ31106__46__1 [KOQ31106.1]
   Rhea 29796, 29798; MetaNetX MNXR105281

70. Zinc (Zn+2) ABC transporter, efflux (periplasm), EC 3.6.3.5
   Zinc [cytoplasm] + ATP [cytoplasm] + H2O [cytoplasm] → H+ [cytoplasm] + ADP [cytoplasm] + Phosphate [cytoplasm] + Zinc [periplasm]
   Genes: G_KOQ23370__46__1 [KOQ23370.1]
   Rhea 20622, 20624; MetaNetX MNXR105277

71. Cobalt transport in via permease (no H+)
   Co2+ [periplasm] → Co2+ [cytoplasm]
   Genes: G_KOQ26651__46__1 [KOQ26651.1]
   Rhea 28579, 28580; MetaNetX MNXR96821

72. Cobalt (Co+2) transport out via proton antiport (periplasm)
   H+ [periplasm] + Co2+ [cytoplasm] → H+ [cytoplasm] + Co2+ [periplasm]
   Genes: G_KOQ23043__46__1 [KOQ23043.1]
   MetaNetX MNXR96820

73. Cobalt (Co+2) ABC transporter (periplasm)
   ATP [cytoplasm] + Co2+ [cytoplasm] + H2O [cytoplasm] → H+ [cytoplasm] + ADP [cytoplasm] + Phosphate [cytoplasm] + Co2+ [periplasm]
   Genes: G_KOQ23370__46__1 [KOQ23370.1]
   Rhea 32782, 32779; MetaNetX MNXR96819

74. Manganese transport in via permease (no H+)
   Manganese [periplasm] → Manganese [cytoplasm]
   Genes: G_KOQ26886__46__1 [KOQ26886.1]
   Rhea 28702, 28699; MetaNetX MNXR101670

75. Manganese (Mn+2) transport out via proton antiport (periplasm)
   Manganese [cytoplasm] + H+ [periplasm] → H+ [cytoplasm] + Manganese [periplasm]
   Genes: G_KOQ23043__46__1 [KOQ23043.1]
   MetaNetX MNXR101669

Genes: G_KOQ30833__46__1, G_KOQ30832__46__1, G_KOQ27879__46__1, G_KOQ21401__46__1, G_KOQ28101__46__1, G_KOQ28427__46__1, G_KOQ17574__46__1, G_KOQ26088__46__1, G_KOQ26089__46__1, G_KOQ26090__46__1, G_KOQ28589__46__1, G_KOQ22771__46__1, G_KOQ29947__46__1, G_KOQ29948__46__1, G_KOQ18234__46__1, G_KOQ18236__46__1, G_KOQ18235__46__1, G_KOQ18233__46__1, G_KOQ24716__46__1, G_KOQ24717__46__1, G_KOQ24718__46__1, G_KOQ28333__46__1, G_KOQ23370__46__1, G_KOQ22301__46__1, G_KOQ16879__46__1, G_KOQ18031__46__1, G_KOQ25886__46__1, G_KOQ26886__46__1, G_KOQ26651__46__1, G_KOQ27705__46__1, G_KOQ28820__46__1, G_KOQ21698__46__1, G_KOQ21690__46__1, G_KOQ26598__46__1, G_KOQ21397__46__1, G_KOQ28910__46__1, G_KOQ25761__46__1, G_KOQ23043__46__1, G_KOQ20557__46__1, G_KOQ28257__46__1, G_KOQ25840__46__1, G_KOQ31105__46__1, G_KOQ31146__46__1, G_KOQ31106__46__1, G_KOQ31112__46__1, G_KOQ17697__46__1, G_KOQ25384__46__1, G_KOQ25841__46__1, G_KOQ25825__46__1, G_KOQ22259__46__1